One subsystem of AGORA2 Enterococcus faecalis B1586, a genome-scale metabolic model of Enterococcus faecalis B1586, version 2.01: 16 reactions and 12 genes.

1. Cytosine Deaminase, EC 3.5.4.1
   cytosine + Water + proton => Ammonium + uracil  (cytosol)
   Genes: S99_RS11250 or S99_RS11195 or S99_RS14595 or S99_RS14600

2. Pyrimidine-Nucleoside Phosphorylase (Uracil), EC 2.4.2.2, 2.4.2.3
   hydrogenphosphate + Uridine <=> alpha-D-Ribose 1-phosphate + uracil  (cytosol)
   Genes: S99_RS10140

3. pyrimidine nucleoside phosphorylase cytosine, EC 2.4.2.2
   cytosine + alpha-D-Ribose 1-phosphate <=> Cytidine + hydrogenphosphate  (cytosol)
   Genes: S99_RS10140

4. Cytidine Deaminase, EC 3.5.4.5
   Cytidine + Water + proton => Ammonium + Uridine  (cytosol)
   Genes: S99_RS10150

5. DCMP Deaminase, EC 3.5.4.12
   dCMP + Water + proton <=> dUMP + Ammonium  (cytosol)
   Genes: S99_RS05160

6. 5-Nucleotidase (dUMP), EC 3.1.3.5, 3.1.3.89
   dUMP + Water => Deoxyuridine + hydrogenphosphate  (cytosol)
   Genes: S99_RS09805

7. NAD dependent dihydoorotic acid dehydrogenase
   (S)-dihydroorotate + Nicotinamide adenine dinucleotide => proton + Nicotinamide adenine dinucleotide - reduced + Orotate  (cytosol)
   Genes: 1157345.3.2685_11.peg or 1157345.3.2686_10.peg

8. Dihydropyrimidinase (5, 6-Dihydrouracil), EC 3.5.2.2
   5,6-dihydrouracil + Water => N-carbamoyl-beta-alaninate + proton  (cytosol)
   Genes: S99_RS05615

9. Dihydropyrimidinase (Dihydrothymine), EC 3.5.2.2
   5,6-dihydrothymine + Water => 3-Ureidoisobutyrate + proton  (cytosol)
   Genes: S99_RS05615

10. DUTP Diphosphatase, EC 3.6.1.-, 3.6.1.23, 3.6.1.9
   dUTP + Water => dUMP + proton + Diphosphate  (cytosol)
   Genes: S99_RS09700

11. 5-Methylcytosine aminohydrolase, EC 3.5.4.1
   5-Methylcytosine + Water + proton => Ammonium + Thymine  (cytosol)
   Genes: S99_RS14595 or S99_RS14600 or S99_RS11250 or S99_RS11195

12. 5-Nucleotidase (UMP), EC 3.1.3.5
   Water + UMP => hydrogenphosphate + Uridine  (cytosol)
   Genes: S99_RS09805

13. 5-Nucleotidase (dCMP), EC 3.1.3.5, 3.1.3.89
   dCMP + Water => Deoxycytidine + hydrogenphosphate  (cytosol)
   Genes: S99_RS09805

14. Deoxycytidine Deaminase, EC 3.5.4.5
   Deoxycytidine + Water + proton => Deoxyuridine + Ammonium  (cytosol)
   Genes: S99_RS10150

15. 5-Nucleotidase (CMP), EC 3.1.3.5, 3.1.3.91
   CMP + Water => Cytidine + hydrogenphosphate  (cytosol)
   Genes: S99_RS09805

16. 5-Nucleotidase (dTMP), EC 3.1.3.35, 3.1.3.5, 3.1.3.89
   dTMP + Water => hydrogenphosphate + Thymidine  (cytosol)
   Genes: S99_RS09805

Subsystem: Pyrimidine catabolism